Cardiolipin Biosynthesis CL(20:4(5Z,8Z,11Z,14Z)/22:5(7Z,10Z,13Z,16Z,19Z)/18:0/18:2(9Z,12Z)) (SMP0341699)

Organism: Mus musculus
Category: Metabolite Pathway / Metabolic

Description:
Cardiolipin (CL) is an important component of the inner mitochondrial membrane where it constitutes about 20% of the total lipid composition. It is essential for the optimal function of numerous enzymes that are involved in mitochondrial energy metabolism (Wikipedia). Cardiolipin biosynthesis occurs mainly in the mitochondria, but there also exists an alternative synthesis route for CDP-diacylglycerol that takes place in the endoplasmic reticulum. This second route may supplement this pathway. All membrane-localized enzymes are coloured dark green in the image. First, dihydroxyacetone phosphate (or glycerone phosphate) from glycolysis is used by the cytosolic enzyme glycerol-3-phosphate dehydrogenase [NAD(+)] to synthesize sn-glycerol 3-phosphate. Second, the mitochondrial outer membrane enzyme glycerol-3-phosphate acyltransferase esterifies an acyl-group to the sn-1 position of sn-glycerol 3-phosphate to form 1-acyl-sn-glycerol 3-phosphate (lysophosphatidic acid or LPA). Third, the enzyme 1-acyl-sn-glycerol-3-phosphate acyltransferase converts LPA into phosphatidic acid (PA or 1,2-diacyl-sn-glycerol 3-phosphate) by esterifying an acyl-group to the sn-2 position of the glycerol backbone. PA is then transferred to the inner mitochondrial membrane to continue cardiolipin synthesis. Fourth, magnesium-dependent phosphatidate cytidylyltransferase catalyzes the conversion of PA into CDP-diacylglycerol. Fifth, CDP-diacylglycerol--glycerol-3-phosphate 3-phosphatidyltransferase synthesizes phosphatidylglycerophosphate (PGP). Sixth, phosphatidylglycerophosphatase and protein-tyrosine phosphatase dephosphorylates PGP to form phosphatidylglycerol (PG). Last, cardiolipin synthase catalyzes the synthesis of cardiolipin by transferring a phosphatidyl group from a second CDP-diacylglycerol to PG. It requires a divalent metal cation cofactor.

Proteins:
Glycerol-3-phosphate dehydrogenase [NAD(+)], cytoplasmic (Gpd1, P13707); Glycerol-3-phosphate dehydrogenase [NAD(+)], cytoplasmic (Gpd1, Q5DTS5); 1-Acyl-sn-glycerol-3-phosphate acyltransferase epsilon (Agpat5, Q9D1E8); 1-acyl-sn-glycerol-3-phosphate acyltransferase epsilon (Agpat5, Q8CGN6); Phosphatidate cytidylyltransferase 2 (Cds2, Q99L43); Phosphatidate cytidylyltransferase 2 (Cds2, Q6NSU1); CDP-diacylglycerol--glycerol-3-phosphate 3-phosphatidyltransferase, mitochondrial (Pgs1, Q8BHF7); CDP-diacylglycerol--glycerol-3-phosphate 3-phosphatidyltransferase, mitochondrial (Pgs1, Q8R4R7); Phosphatidylglycerophosphatase and protein-tyrosine phosphatase 1 (Ptpmt1, Q66GT5); Phosphatidylglycerophosphatase and protein-tyrosine phosphatase 1 (Ptpmt1, Q9D622); Glycerol-3-phosphate acyltransferase; Cardiolipin synthase

Genes in the diagram:
Gpam, Crls1

Metabolites:
Arachidonyl-CoA; CDP-DG(18:0/18:2(9Z,12Z)); CDP-DG(20:4(5Z,8Z,11Z,14Z)/22:5(7Z,10Z,13Z,16Z,19Z)); Clupanodonoyl-CoA; Coenzyme A; Cytidine monophosphate; Cytidine triphosphate; Dihydroxyacetone phosphate; Glycerol 3-phosphate; Hydrogen Ion; LysoPA(20:4(5Z,8Z,11Z,14Z)/0:0); NAD; NADH; PA(20:4(5Z,8Z,11Z,14Z)/22:5(7Z,10Z,13Z,16Z,19Z)); PG(16:0/16:0); PGP(20:4(5Z,8Z,11Z,14Z)/22:5(7Z,10Z,13Z,16Z,19Z)); Phosphate; Pyrophosphate; Water

Reactions among these elements:
1. Dihydroxyacetone phosphate + NADH => Glycerol 3-phosphate + NAD; catalysed by Glycerol-3-phosphate dehydrogenase [NAD(+)], cytoplasmic (Gpd1)
2. Arachidonyl-CoA + Glycerol 3-phosphate => Coenzyme A + LysoPA(20:4(5Z,8Z,11Z,14Z)/0:0); catalysed by Glycerol-3-phosphate acyltransferase (Gpam)
3. LysoPA(20:4(5Z,8Z,11Z,14Z)/0:0) + Clupanodonoyl-CoA => PA(20:4(5Z,8Z,11Z,14Z)/22:5(7Z,10Z,13Z,16Z,19Z)) + Coenzyme A; catalysed by 1-Acyl-sn-glycerol-3-phosphate acyltransferase epsilon (Agpat5)
4. Cytidine triphosphate + PA(20:4(5Z,8Z,11Z,14Z)/22:5(7Z,10Z,13Z,16Z,19Z)) => Pyrophosphate + CDP-DG(20:4(5Z,8Z,11Z,14Z)/22:5(7Z,10Z,13Z,16Z,19Z)); catalysed by Phosphatidate cytidylyltransferase 2 (Cds2)
5. CDP-DG(20:4(5Z,8Z,11Z,14Z)/22:5(7Z,10Z,13Z,16Z,19Z)) + Glycerol 3-phosphate => PGP(20:4(5Z,8Z,11Z,14Z)/22:5(7Z,10Z,13Z,16Z,19Z)) + Cytidine monophosphate; catalysed by CDP-diacylglycerol--glycerol-3-phosphate 3-phosphatidyltransferase, mitochondrial (Pgs1)

References:
PMID 3027100, PMID 3755721, PMID 3015943, PMID 1721057, PMID 16682971, PMID 16141072